ModelinRefCondition_dgdg181_9_c (bgoli/cbmpy-dev): Glutamate metabolism
Organism: an organism or community that the file does not name
6 reactions.
The model file names no subsystems; reactions are grouped by the subsystem or pathway that their identifiers have in BiGG, VMH, KEGG or MetaCyc, so a group may be only a fragment of its pathway.

1. Glutamate Decarboxylase, EC 4.1.1.15
   H+ + L-Glutamate => CO2 + 4-Aminobutanoate  (cytosol)

2. glutamate dehydrogenase (NADP), EC 1.4.1.13, 1.4.1.3, 1.4.1.4
   H2O + NADP+ + L-Glutamate <=> H+ + NADPH + 2-Oxoglutarate + Ammonium  (cytosol)

3. glutamate synthase (NADH2), EC 1.4.1.14
   H+ + NADH + 2-Oxoglutarate + L-Glutamine => NAD+ + 2 L-Glutamate  (cytosol)

4. glutamine synthetase, EC 6.3.1.2
   ATP + L-Glutamate + Ammonium => ADP + H+ + Phosphate + L-Glutamine  (cytosol)

5. glutaminase, EC 1.4.1.13, 1.4.7.1, 3.5.1.2
   H2O + L-Glutamine => L-Glutamate + Ammonium  (cytosol)

6. glutamyl-tRNA(Gln) amidotransferase, EC 6.3.5.7
   ATP + H2O + L-Glutamine + L-Glutamyl-tRNA(Gln) => ADP + H+ + Phosphate + L-Glutamate + L-Glutaminyl-tRNA(Gln)  (cytosol)